bin37.mdl (vicru93/Community-scale-metabolic-modelling-in-AD): Alanine, aspartate and glutamate metabolism
Organism: an organism or community that the file does not name
12 reactions and 49 genes.
The model file names no subsystems; reactions are grouped by the subsystem or pathway that their identifiers have in BiGG, VMH, KEGG or MetaCyc, so a group may be only a fragment of its pathway.

1. Carbon-dioxide:ammonia ligase (ADP-forming,carbamate-phosphorylating) (rxn00113_c0), EC 6.3.4.16
   H2O + 2 ATP + CO2 + NH3 → 2 ADP + Phosphate + 3 H+ + Carbamoylphosphate  (cytosol)
   Genes: bin37.fa_assembly.RAST.CDS.2295 and bin37.fa_assembly.RAST.CDS.2295_mRNA
   Rhea 10627; KEGG R00149; MetaNetX MNXR96884

2. L-Alanine:NAD+ oxidoreductase (deaminating) (rxn00278_c0), EC 1.4.1.1
   H2O + NAD + L-Alanine ⇌ NADH + NH3 + Pyruvate + H+  (cytosol)
   Genes: bin37.fa_assembly.RAST.CDS.365 and bin37.fa_assembly.RAST.CDS.365_mRNA
   Rhea 18408; KEGG R00396; MetaNetX MNXR95687

3. L-Citrulline:L-aspartate ligase (AMP-forming) (rxn01434_c0), EC 6.3.4.5
   ATP + L-Aspartate + Citrulline → PPi + AMP + 2 H+ + L-Argininosuccinate  (cytosol)
   Genes: bin37.fa_assembly.RAST.CDS.1487_mRNA and bin37.fa_assembly.RAST.CDS.1487
   Rhea 10933, 10935; KEGG R01954; MetaNetX MNXR95949, MNXR141914

4. 2-(Nomega-L-arginino)succinate arginine-lyase (fumarate-forming) (rxn00802_c0), EC 4.3.2.1
   L-Argininosuccinate ⇌ L-Arginine + Fumarate  (cytosol)
   Genes: bin37.fa_assembly.RAST.CDS.2742 and bin37.fa_assembly.RAST.CDS.2742_mRNA
   Rhea 24023; KEGG R01086; MetaNetX MNXR95948

5. L-Alanine:glyoxylate aminotransferase (rxn00272_c0), EC 2.6.1.44
   L-Alanine + Glyoxalate → Pyruvate + Glycine  (cytosol)
   Rhea 24249, 24251; KEGG R00369; MetaNetX MNXR95618

6. L-aspartate:L-glutamine amido-ligase (AMP-forming) (rxn00416_c0), EC 6.3.5.4
   H2O + ATP + L-Aspartate + L-Glutamine → PPi + AMP + L-Glutamate + 2 H+ + L-Asparagine  (cytosol)
   Genes: bin37.fa_assembly.RAST.CDS.1255_mRNA and bin37.fa_assembly.RAST.CDS.1736 and bin37.fa_assembly.RAST.CDS.1255 and bin37.fa_assembly.RAST.CDS.1257_mRNA and bin37.fa_assembly.RAST.CDS.68 and bin37.fa_assembly.RAST.CDS.68_mRNA and bin37.fa_assembly.RAST.CDS.236_mRNA and bin37.fa_assembly.RAST.CDS.236 and bin37.fa_assembly.RAST.CDS.1736_mRNA and bin37.fa_assembly.RAST.CDS.1257
   Rhea 12229, 12231; KEGG R00578; MetaNetX MNXR96059

7. L-glutamine:D-fructose-6-phosphate isomerase (deaminating) (rxn00555_c0), EC 2.6.1.16
   L-Glutamine + D-fructose-6-phosphate ⇌ L-Glutamate + D-Glucosamine phosphate  (cytosol)
   Genes: bin37.fa_assembly.RAST.CDS.1612_mRNA and bin37.fa_assembly.RAST.CDS.1612
   Rhea 13238, 13240; KEGG R00768; MetaNetX MNXR138476

8. L-Glutamate:ammonia ligase (ADP-forming) (rxn00187_c0), EC 6.3.1.2
   ATP + NH3 + L-Glutamate → ADP + Phosphate + L-Glutamine + H+  (cytosol)
   Genes: bin37.fa_assembly.RAST.CDS.1976 and bin37.fa_assembly.RAST.CDS.317_mRNA and bin37.fa_assembly.RAST.CDS.1976_mRNA and bin37.fa_assembly.RAST.CDS.317
   Rhea 16172; KEGG R00253; MetaNetX MNXR100024

9. L-Glutamine amidohydrolase (rxn00189_c0), EC 3.5.1.2, 3.5.1.38, 6.3.5.5, 6.3.5.4
   H2O + L-Glutamine → NH3 + L-Glutamate  (cytosol)
   Genes: bin37.fa_assembly.RAST.CDS.1066_mRNA and bin37.fa_assembly.RAST.CDS.2851_mRNA and bin37.fa_assembly.RAST.CDS.2851 and bin37.fa_assembly.RAST.CDS.1066 and bin37.fa_assembly.RAST.CDS.1065_mRNA and bin37.fa_assembly.RAST.CDS.1065
   Rhea 15892, 15890; KEGG R00256; MetaNetX MNXR100030

10. L-Glutamate:NADP+ oxidoreductase (deaminating) (rxn00184_c0), EC 1.4.1.3, 1.4.1.4
   H2O + NADP + L-Glutamate ⇌ NADPH + NH3 + 2-Oxoglutarate + H+  (cytosol)
   Genes: (bin37.fa_assembly.RAST.CDS.1147 and bin37.fa_assembly.RAST.CDS.1995_mRNA and bin37.fa_assembly.RAST.CDS.1147_mRNA and bin37.fa_assembly.RAST.CDS.1995) or (bin37.fa_assembly.RAST.CDS.1770_mRNA and bin37.fa_assembly.RAST.CDS.1770 and bin37.fa_assembly.RAST.CDS.315_mRNA and bin37.fa_assembly.RAST.CDS.315 and bin37.fa_assembly.RAST.CDS.1999 and bin37.fa_assembly.RAST.CDS.1999_mRNA)
   Rhea 11615; KEGG R00248; MetaNetX MNXR100086

11. L-Aspartate:2-oxoglutarate aminotransferase (rxn00260_c0), EC 2.6.1.1
   2-Oxoglutarate + L-Aspartate ⇌ L-Glutamate + Oxaloacetate  (cytosol)
   Genes: (bin37.fa_assembly.RAST.CDS.652 and bin37.fa_assembly.RAST.CDS.652_mRNA and bin37.fa_assembly.RAST.CDS.2298 and bin37.fa_assembly.RAST.CDS.250_mRNA and bin37.fa_assembly.RAST.CDS.250 and bin37.fa_assembly.RAST.CDS.524 and bin37.fa_assembly.RAST.CDS.524_mRNA) or (bin37.fa_assembly.RAST.CDS.706_mRNA and bin37.fa_assembly.RAST.CDS.706)
   Rhea 21827; KEGG R00355; MetaNetX MNXR96079

12. L-Glutamate:NADP+ oxidoreductase (transaminating) (rxn00085_c0), EC 1.4.1.13
   NADP + 2 L-Glutamate ⇌ NADPH + 2-Oxoglutarate + L-Glutamine + H+  (cytosol)
   Genes: bin37.fa_assembly.RAST.CDS.1770_mRNA and bin37.fa_assembly.RAST.CDS.1770 and bin37.fa_assembly.RAST.CDS.315_mRNA and bin37.fa_assembly.RAST.CDS.315 and bin37.fa_assembly.RAST.CDS.1999 and bin37.fa_assembly.RAST.CDS.1999_mRNA
   Rhea 15503, 11613; KEGG R00114; MetaNetX MNXR100291